Th17_SpecificModel_matlab (HelikarLab/COMO): Pentose phosphate pathway
Organism: Homo sapiens
41 reactions and 23 genes.

reaction | equation | compartment | EC | gene rule | PMID
L-Arabinitol 4-Dehydrogenase | D-Arabitol + Nicotinamide Adenine Dinucleotide ⇌ Proton + Nicotinamide Adenine Dinucleotide - Reduced + L-Xylulose | cytoplasm | 3.1.1.4 | - | -
L-arabinitol 4-dehydrogenase | L-Arabinitol + Nicotinamide Adenine Dinucleotide ⇌ Proton + Nicotinamide Adenine Dinucleotide - Reduced + L-Xylulose | cytoplasm | 1.1.1.12 | - | -
Dehydro-L-gulonate decarboxylase | 3-Dehydro-L-Gulonate + Proton ⇌ Carbon Dioxide + L-Xylulose | cytoplasm | 4.1.1.34 | - | -
Xylitol:NAD oxidoreductase Pentose and glucuronate interconversions EC:1.1.1.15 | Nicotinamide Adenine Dinucleotide + Xylitol ⇌ Proton + Nicotinamide Adenine Dinucleotide - Reduced + L-Xylulose | cytoplasm | 1.1.1.15 | - | -
Xylulose reductase | Proton + Nicotinamide Adenine Dinucleotide Phosphate - Reduced + L-Xylulose ⇌ Nicotinamide Adenine Dinucleotide Phosphate + Xylitol | cytoplasm | 1.1.1.10 | DCXR | -
HMR_4592 | Proton + Nicotinamide Adenine Dinucleotide Phosphate - Reduced + Aldehydo-D-Xylose ⇌ Nicotinamide Adenine Dinucleotide Phosphate + Xylitol | cytoplasm | 1.1.1.21 | AKR1B1 or AKR1B10 | -
XYLTD_Dr | Nicotinamide Adenine Dinucleotide + Xylitol ⇌ Proton + Nicotinamide Adenine Dinucleotide - Reduced + D-Xylulose | cytoplasm | 1.1.1.9 | - | -
Xylulokinase | Adenosine Triphosphate + D-Xylulose → Adenosine Diphosphate + Proton + D-Xylulose 5-Phosphate | cytoplasm | 2.7.1.17 | XYLB | -
Ribulose 5-phosphate 3-epimerase | D-Ribulose 5-Phosphate ⇌ D-Xylulose 5-Phosphate | cytoplasm | 5.1.3.1 | RPE | -
Ribulose 5-Phosphate 3-Epimerase | 2 D-Ribulose 5-Phosphate ⇌ 2 D-Xylulose 5-Phosphate | cytoplasm | 5.1.3.1 | RPE | -
Transketolase | Alpha-D-Ribose 5-Phosphate + D-Xylulose 5-Phosphate ⇌ Glyceraldehyde 3-Phosphate + Sedoheptulose 7-Phosphate | cytoplasm | 2.2.1.1 | TKT or TKTL2 or TKTL1 | -
Transaldolase | Glyceraldehyde 3-Phosphate + Sedoheptulose 7-Phosphate ⇌ D-Erythrose 4-Phosphate + D-Fructose 6-Phosphate | cytoplasm | 2.2.1.2 | TALDO1 | -
Transketolase | D-Erythrose 4-Phosphate + D-Xylulose 5-Phosphate ⇌ D-Fructose 6-Phosphate + Glyceraldehyde 3-Phosphate | cytoplasm | 2.2.1.1 | TKT or TKTL2 or TKTL1 | -
Arabinose reductase | L-Arabinose + Proton + Nicotinamide Adenine Dinucleotide Phosphate - Reduced → L-Arabinitol + Nicotinamide Adenine Dinucleotide Phosphate | cytoplasm | 1.1.1.21 | AKR1A1 or AKR7A2 or AKR1B1 | -
Deoxyribokinase | Adenosine Triphosphate + 2-Deoxy-D-Ribose → 2-Deoxy-D-Ribose 5-Phosphate + Adenosine Diphosphate + Proton | cytoplasm | 2.7.1.15 | RBKS | -
Deoxyribose-phosphate aldolase | 2-Deoxy-D-Ribose 5-Phosphate → Acetaldehyde + Glyceraldehyde 3-Phosphate | cytoplasm | 4.1.2.4 | DERA | -
r0570 | 2-Deoxy-D-Ribose 1-Phosphate ⇌ 2-Deoxy-D-Ribose 5-Phosphate | cytoplasm | 5.4.2.7 | PGM2 | -
G6PDH1rer | D-Glucose 6-Phosphate + Nicotinamide Adenine Dinucleotide ⇌ 6-Phospho-D-Glucono-1,5-Lactone + Proton + Nicotinamide Adenine Dinucleotide - Reduced | endoplasmic_reticulum | 1.1.1.47 | H6PD | -
G6PDH2rer | D-Glucose 6-Phosphate + Nicotinamide Adenine Dinucleotide Phosphate ⇌ 6-Phospho-D-Glucono-1,5-Lactone + Proton + Nicotinamide Adenine Dinucleotide Phosphate - Reduced | endoplasmic_reticulum | 1.1.1.47 | H6PD or G6PD | -
6-phosphogluconolactonase, endoplasmic reticulum | 6-Phospho-D-Glucono-1,5-Lactone + Water → 6-Phospho-D-Gluconate + Proton | endoplasmic_reticulum | 3.1.1.31 | H6PD | -
Phosphogluconate dehydrogenase, endoplasmic reticulum | 6-Phospho-D-Gluconate + Nicotinamide Adenine Dinucleotide Phosphate → Carbon Dioxide + Nicotinamide Adenine Dinucleotide Phosphate - Reduced + D-Ribulose 5-Phosphate | endoplasmic_reticulum | 1.1.1.44 | PGD | -
D-Ribose-5-phosphate ketol-isomerase Pentose phosphate pathway EC:5.3.1.6 | Alpha-D-Ribose 5-Phosphate ⇌ D-Ribulose 5-Phosphate | endoplasmic_reticulum | 5.3.1.6 | RPIA | -
Glucose 6-Phosphate Dehydrogenase | 3 D-Glucose 6-Phosphate + 3 Nicotinamide Adenine Dinucleotide Phosphate → 3 6-Phospho-D-Glucono-1,5-Lactone + 3 Proton + 3 Nicotinamide Adenine Dinucleotide Phosphate - Reduced | cytoplasm | - | G6PD | -
Glucose 6-phosphate dehydrogenase | D-Glucose 6-Phosphate + Nicotinamide Adenine Dinucleotide Phosphate ⇌ 6-Phospho-D-Glucono-1,5-Lactone + Proton + Nicotinamide Adenine Dinucleotide Phosphate - Reduced | cytoplasm | 1.1.1.49 | G6PD | -
6-phosphogluconolactonase | 6-Phospho-D-Glucono-1,5-Lactone + Water → 6-Phospho-D-Gluconate + Proton | cytoplasm | 3.1.1.31 | PGLS | -
Phosphogluconate dehydrogenase | 6-Phospho-D-Gluconate + Nicotinamide Adenine Dinucleotide Phosphate → Carbon Dioxide + Nicotinamide Adenine Dinucleotide Phosphate - Reduced + D-Ribulose 5-Phosphate | cytoplasm | 1.1.1.44 | PGD | -
Ribose-5-phosphate isomerase | Alpha-D-Ribose 5-Phosphate ⇌ D-Ribulose 5-Phosphate | cytoplasm | 5.3.1.6 | RPIA | -
Phosphogluconate Dehydrogenase | 3 6-Phospho-D-Gluconate + 3 Nicotinamide Adenine Dinucleotide Phosphate → 3 Carbon Dioxide + 3 Nicotinamide Adenine Dinucleotide Phosphate - Reduced + 3 D-Ribulose 5-Phosphate | cytoplasm | 1.1.1.44 | PGD | -
RE0124C | Adenosine Triphosphate + D-Gluconate ⇌ 6-Phospho-D-Gluconate + Adenosine Diphosphate + Proton | cytoplasm | 2.3.1.57 | - | -
6-Phosphogluconolactonase | 3 6-Phospho-D-Glucono-1,5-Lactone + 3 Water → 3 6-Phospho-D-Gluconate + 3 Proton | cytoplasm | 3.1.1.31 | PGLS | -
Hydrolysis of glycylphenylalanine | Glycyl-Phenylalanine + Water ⇌ Glycine + L-Phenylalanine | cytoplasm | 3.4.11.2, 3.4.13 | - | -
L-gulonate 3-dehydrogenase | L-Gulonate + Nicotinamide Adenine Dinucleotide ⇌ 3-Dehydro-L-Gulonate + Proton + Nicotinamide Adenine Dinucleotide - Reduced | cytoplasm | 1.1.1.45 | - | -
Gulonate dehydrogenase, endoplasmic reticulum | D-Glucuronate + Proton + Nicotinamide Adenine Dinucleotide Phosphate - Reduced ⇌ L-Gulonate + Nicotinamide Adenine Dinucleotide Phosphate | endoplasmic_reticulum | 1.1.1.19 | - | -
Phosphopentomutase | Alpha-D-Ribose 1-Phosphate ⇌ Alpha-D-Ribose 5-Phosphate | cytoplasm | 5.4.2.7 | PGM1 or PGM2 | -
Phosphoribosylpyrophosphate synthetase | Adenosine Triphosphate + Alpha-D-Ribose 5-Phosphate → Adenosine Monophosphate + Proton + 5-Phospho-Alpha-D-Ribose 1-Diphosphate | cytoplasm | 2.7.6.1 | PRPS1L1 or PRPS1 or PRPS2 | -
Ribitol:NAD+ 2-oxidoreductase Pentose and glucuronate interconversions EC:1.1.1.56 | Proton + Nicotinamide Adenine Dinucleotide - Reduced + D-Ribose ⇌ Nicotinamide Adenine Dinucleotide + D-Ribitol | cytoplasm | 1.1.1.21 | - | -
Ribokinase | Adenosine Triphosphate + D-Ribose → Adenosine Diphosphate + Proton + Alpha-D-Ribose 5-Phosphate | cytoplasm | 2.7.1.15 | RBKS | -
RBK_D | Adenosine Triphosphate + D-Ribulose → Adenosine Diphosphate + Proton + D-Ribulose 5-Phosphate | cytoplasm | 2.7.1.47 | RBKS | -
UDPglucuronate uridine-monophosphohydrolase | Water + Uridine-5'-Diphosphate-Glucuronate → D-Glucuronate 1-Phosphate + 2 Proton + Uridine-5'-Monophosphate | cytoplasm | - | - | -
Glucuronate 1-phosphate phosphatase | D-Glucuronate 1-Phosphate + Water → D-Glucuronate + Orthophosphate | cytoplasm | - | - | -
UDP-glucuronate glucuronohydrolase | Water + Uridine-5'-Diphosphate-Glucuronate → D-Glucuronate + Proton + Uridine Diphosphate | cytoplasm | 2.4.1.17, 3.2.1 | - | -